GCF_002814255.1 (pascalaldo/bigg_models_data): Alternate Carbon Metabolism
Organism: an organism or community that the file does not name
77 reactions and 108 genes.
The model file names no subsystems; reactions are grouped by the subsystem or pathway that their identifiers have in BiGG, VMH, KEGG or MetaCyc, so a group may be only a fragment of its pathway.

- 3-Hydroxypropanal + H+ + NADPH ⇌ 1,3-Propanediol + NADP+ in the cytosol. 1,3-propanediol dehydrogenase, encoded by CLOINNGCF_002814255_05800.
- Arbutin 6-phosphate + H2O → D-Glucose 6-phosphate + Hydroquinone in the cytosol. Arbutin 6-phosphate glucohydrolase (EC 3.2.1.86), encoded by CLOINNGCF_002814255_01315 or CLOINNGCF_002814255_02600 or CLOINNGCF_002814255_11650 or CLOINNGCF_002814255_14390 or CLOINNGCF_002814255_15185 or (CLOINNGCF_002814255_01315 and CLOINNGCF_002814255_14390).
- D-Glucose 1-phosphate ⇌ D-Glucose 6-phosphate in the cytosol. Phosphoglucomutase (EC 5.4.2.2, 5.4.2.5, 5.4.2.8), encoded by CLOINNGCF_002814255_09025 or CLOINNGCF_002814255_13490 or CLOINNGCF_002814255_14425 or CLOINNGCF_002814255_16710.
- Acetoacetate + Acetyl-CoA → Acetoacetyl-CoA + Acetate in the cytosol. Acetyl-CoA:acetoacetyl-CoA transferase (EC 2.8.3.8, 2.8.3.9), encoded by CLOINNGCF_002814255_13360.
- Adenosine + H2O → Adenine + D-Ribose in the cytosol. Adenosine hydrolase (EC 3.2.2.1, 3.2.2.7, 3.2.2.8), encoded by CLOINNGCF_002814255_12150.
- ATP + D-Ribose → ADP + H+ + Alpha-D-Ribose 5-phosphate in the cytosol. Ribokinase (EC 2.7.1.15), encoded by CLOINNGCF_002814255_05620 or CLOINNGCF_002814255_12145 or CLOINNGCF_002814255_16905.
- Alpha-D-Ribose 1-phosphate ⇌ Alpha-D-Ribose 5-phosphate in the cytosol. Phosphopentomutase (EC 5.4.2.2, 5.4.2.7), encoded by CLOINNGCF_002814255_07025.
- H2O + Alpha-D-Ribose 5-phosphate → Phosphate + D-Ribose in the cytosol. Ribose 5-phosphate phosphatase, encoded by CLOINNGCF_002814255_02405 or CLOINNGCF_002814255_16605 or CLOINNGCF_002814255_16710 or CLOINNGCF_002814255_18735 or CLOINNGCF_002814255_20840.
- Butanol + NAD+ ⇌ Butanal + H+ + NADH in the cytosol. Alcohol dehydrogenase (butanol) (EC 1.1.1.-), no gene assigned.
- Allantoate + 2 H2O + 2 H+ → CO2 + 2 Ammonium + (-)-Ureidoglycolate in the cytosol. Allantoate amidohydrolase (EC 3.5.3.9), encoded by CLOINNGCF_002814255_11835.
- N-Acetyl-D-mannosamine 6-phosphate ⇌ N-Acetyl-D-glucosamine 6-phosphate in the cytosol. N-acetylmannosamine 6-phosphate epimerase (EC 5.1.3.9), encoded by CLOINNGCF_002814255_19095 or CLOINNGCF_002814255_19805.
- N-Acetyl-D-glucosamine 6-phosphate + H2O → Acetate + D-Glucosamine 6-phosphate in the cytosol. N-acetylglucosamine-6-phosphate deacetylase (EC 3.5.1.25), encoded by CLOINNGCF_002814255_08735 or CLOINNGCF_002814255_16015 or CLOINNGCF_002814255_20805.
- D-Glucosamine 6-phosphate + H2O → D-Fructose 6-phosphate + Ammonium in the cytosol. Glucosamine-6-phosphate deaminase (EC 3.5.99.6), encoded by CLOINNGCF_002814255_12095 or CLOINNGCF_002814255_15615 or CLOINNGCF_002814255_20825.
- D-Fructose 6-phosphate + H2O → D-Fructose + Phosphate in the cytosol. D-fructose 6-phosphate phosphatase, encoded by CLOINNGCF_002814255_02405 or CLOINNGCF_002814255_16605 or CLOINNGCF_002814255_16710 or CLOINNGCF_002814255_18735 or CLOINNGCF_002814255_19580 or CLOINNGCF_002814255_20840.
- ATP + D-Fructose → ADP + D-Fructose 6-phosphate + H+ in the cytosol. Hexokinase (D-fructose:ATP) (EC 2.7.1.1, 2.7.1.4), encoded by CLOINNGCF_002814255_09270.
- D-Mannitol 1-phosphate + NAD+ ⇌ D-Fructose 6-phosphate + H+ + NADH in the cytosol. Mannitol-1-phosphate 5-dehydrogenase (EC 1.1.1.17), encoded by CLOINNGCF_002814255_14030 or CLOINNGCF_002814255_17545 or CLOINNGCF_002814255_17670 or CLOINNGCF_002814255_17675.
- D-Mannose 6-phosphate ⇌ D-Fructose 6-phosphate in the cytosol. Mannose-6-phosphate isomerase (EC 5.3.1.8), encoded by CLOINNGCF_002814255_06090 or CLOINNGCF_002814255_10470 or CLOINNGCF_002814255_10625 or CLOINNGCF_002814255_14010.
- NAD+ + D-Sorbitol 6-phosphate ⇌ D-Fructose 6-phosphate + H+ + NADH in the cytosol. Sorbitol-6-phosphate dehydrogenase (EC 1.1.1.140), encoded by CLOINNGCF_002814255_14350.
- L-ascorbate-6-phosphate + H2O → 3-keto-L-gulonate-6-phosphate + H+ in the cytosol. L-ascorbate 6-phosphate lactonase (EC 3.1.1.-), encoded by CLOINNGCF_002814255_17215.
- 3-keto-L-gulonate-6-phosphate + H+ → CO2 + L-Xylulose 5-phosphate in the cytosol. 3-keto-L-gulonate 6-phosphate decarboxylase (EC 4.1.1.85), no gene assigned.
- L-Xylulose 5-phosphate → L-Ribulose 5-phosphate in the cytosol. L-xylulose 5-phosphate 3-epimerase (EC 5.-.-.-, 5.1.3.22), encoded by CLOINNGCF_002814255_17245.
- L-Ribulose 5-phosphate ⇌ D-Xylulose 5-phosphate in the cytosol. L-ribulose-phosphate 4-epimerase (EC 5.1.3.4), encoded by CLOINNGCF_002814255_14580 or CLOINNGCF_002814255_17240 or CLOINNGCF_002814255_19395.
- 6-Phospho-beta-D-glucosyl-(1,4)-D-glucose + H2O → D-Glucose 6-phosphate + D-Glucose in the cytosol. 6-phospho-beta-glucosidase, encoded by CLOINNGCF_002814255_01315 or CLOINNGCF_002814255_02600 or CLOINNGCF_002814255_14390 or CLOINNGCF_002814255_15185.
- Cyclic diguanosine monophosphate + H2O → 5-Phosphoguanylyl(3->5)guanosine + H+ in the cytosol. 3,5-cyclic-nucleotide phosphodiesterase, encoded by CLOINNGCF_002814255_01645 or CLOINNGCF_002814255_01805 or CLOINNGCF_002814255_01885 or CLOINNGCF_002814255_07245 or CLOINNGCF_002814255_07250 or CLOINNGCF_002814255_11270 or CLOINNGCF_002814255_18515 or CLOINNGCF_002814255_19435 or CLOINNGCF_002814255_20730.
- Cytidine + H2O → Cytosine + D-Ribose in the cytosol. Cytidine hydrolase (EC 3.2.2.3, 3.2.2.8), encoded by CLOINNGCF_002814255_12150.
- Diacetylchitobiose-6-phosphate + H2O → N-Acetyl-D-glucosamine 6-phosphate + N-Acetyl-D-glucosamine in the cytosol. Diacetylchitobiose-6-phosphate hydrolase, encoded by CLOINNGCF_002814255_15380.
- ATP + Deoxyribose → 2-Deoxy-D-ribose 5-phosphate + ADP + H+ in the cytosol. Deoxyribokinase (EC 2.7.1.15), encoded by CLOINNGCF_002814255_05620.
- 2-Deoxy-D-ribose 5-phosphate → Acetaldehyde + Glyceraldehyde 3-phosphate in the cytosol. Deoxyribose-phosphate aldolase (EC 4.1.2.4), encoded by CLOINNGCF_002814255_10580 or CLOINNGCF_002814255_10720.
- Acetaldehyde + H2O + NAD+ → Acetate + 2 H+ + NADH in the cytosol. Aldehyde dehydrogenase (acetaldehyde, NAD) (EC 1.2.1.3, 1.2.1.5), encoded by CLOINNGCF_002814255_00890.
- Acetaldehyde + H2O + NADP+ → Acetate + 2 H+ + NADPH in the cytosol. Aldehyde dehydrogenase (acetaldehyde, NADP) (EC 1.2.1.-, 1.2.1.4, 1.2.1.5), encoded by CLOINNGCF_002814255_05800.
- Glyceraldehyde 3-phosphate + H2O → D-Glyceraldehyde + Phosphate in the cytosol. Glyceraldehyde-3-phosphate phosphatase, encoded by CLOINNGCF_002814255_16710.
- D-Glyceraldehyde + H+ + NADH ⇌ Glycerol + NAD+ in the cytosol. Alcohol dehydrogenase (glycerol) (EC 1.1.1.21, 1.1.1.72), encoded by CLOINNGCF_002814255_16385.
- Glycerol + NAD+ → Dihydroxyacetone + H+ + NADH in the cytosol. Glycerol dehydrogenase (EC 1.1.1.6), encoded by CLOINNGCF_002814255_11105.
- Dihydroxyacetone + Phosphoenolpyruvate → Dihydroxyacetone phosphate + Pyruvate in the cytosol. Dihydroxyacetone phosphotransferase (EC 2.7.1.121), encoded by CLOINNGCF_002814255_15915 or (CLOINNGCF_002814255_15920 and CLOINNGCF_002814255_16370) or (CLOINNGCF_002814255_12320 and CLOINNGCF_002814255_13960 and CLOINNGCF_002814255_19935).
- Dihydroxyacetone phosphate + H2O → Dihydroxyacetone + Phosphate in the cytosol. Alkaline phosphatase (EC 3.1.3.1, 3.1.3.2), encoded by CLOINNGCF_002814255_16710.
- L-Fuculose 1-phosphate ⇌ Dihydroxyacetone phosphate + L-Lactaldehyde in the cytosol. L-fuculose 1-phosphate aldolase (EC 4.1.2.17), encoded by CLOINNGCF_002814255_08895 or CLOINNGCF_002814255_12410 or CLOINNGCF_002814255_16360.
- Glycerol 3-phosphate + NADP+ ⇌ Dihydroxyacetone phosphate + H+ + NADPH in the cytosol. Glycerol-3-phosphate dehydrogenase (NADP) (EC 1.1.1.94), encoded by CLOINNGCF_002814255_04300 or CLOINNGCF_002814255_12305.
- D-Tagatose 1,6-biphosphate ⇌ Dihydroxyacetone phosphate + Glyceraldehyde 3-phosphate in the cytosol. Tagatose-bisphosphate aldolase (EC 4.1.2.40), encoded by CLOINNGCF_002814255_08905 or CLOINNGCF_002814255_14375 or (CLOINNGCF_002814255_06255 and CLOINNGCF_002814255_14375).
- H2O + L-Lactaldehyde + NAD+ → 2 H+ + L-Lactate + NADH in the cytosol. Lactaldehyde dehydrogenase (EC 1.2.1.22), encoded by CLOINNGCF_002814255_00890.
- ATP + Glycerol → ADP + Glycerol 3-phosphate + H+ in the cytosol. Glycerol kinase (EC 2.7.1.30), encoded by CLOINNGCF_002814255_02750.
- Glycerol 3-phosphate + H2O → Glycerol + Phosphate in the cytosol. Glycerol-3-phosphatase (EC 3.1.3.2, 3.1.3.21), encoded by CLOINNGCF_002814255_02405 or CLOINNGCF_002814255_16605.
- 2-Deoxy-D-ribose 1-phosphate ⇌ 2-Deoxy-D-ribose 5-phosphate in the cytosol. Phosphopentomutase 2 (deoxyribose) (EC 5.4.2.7), encoded by CLOINNGCF_002814255_07025.
- D-Fructose 1-phosphate + H2O → D-Fructose + Phosphate in the cytosol. D-fructose 1-phosphate phosphatase, encoded by CLOINNGCF_002814255_02405 or CLOINNGCF_002814255_16710 or CLOINNGCF_002814255_18735 or CLOINNGCF_002814255_20840.
- H2O + Sucrose 6-phosphate → D-Fructose + D-Glucose 6-phosphate in the cytosol. Beta-fructofuranosidase (EC 3.2.1.26), encoded by CLOINNGCF_002814255_09265.
- ATP + D-Fructose 1-phosphate → ADP + D-Fructose 1,6-bisphosphate + H+ in the cytosol. Fructose-1-phosphate kinase (EC 2.7.1.56), encoded by CLOINNGCF_002814255_09335 or CLOINNGCF_002814255_10460.
- Beta D-Galactose → D-Galactose in the periplasm. Aldose-1-epimerase (EC 5.1.3.3), encoded by CLOINNGCF_002814255_10350.
- H2O + Melibiose → D-Galactose + D-Glucose in the cytosol. A-galactosidase (melibiose) (EC 3.2.1.22), encoded by CLOINNGCF_002814255_08720.
- Galactitol 1-phosphate + NAD+ ⇌ H+ + NADH + D-Tagatose 6-phosphate in the cytosol. Galactitol-1-phosphate dehydrogenase (EC 1.1.1.251), encoded by CLOINNGCF_002814255_13550 or CLOINNGCF_002814255_14370 or CLOINNGCF_002814255_14565.
- ATP + D-Tagatose 6-phosphate → ADP + H+ + D-Tagatose 1,6-biphosphate in the cytosol. Phosphofructokinase (EC 2.7.1.11, 2.7.1.144, 2.7.1.56), encoded by CLOINNGCF_002814255_02275 or CLOINNGCF_002814255_09335.
- L-Glutamate + Glyoxylate → 2-Oxoglutarate + Glycine in the cytosol. Glycine transaminase (EC 2.6.1.4, 2.6.1.44), encoded by CLOINNGCF_002814255_00730.
- H+ + Hydroxypyruvate + NADH → (R)-Glycerate + NAD+ in the cytosol. Hydroxypyruvate reductase (NADH) (EC 1.1.1.26, 1.1.1.29, 1.1.1.81), encoded by CLOINNGCF_002814255_17615 or CLOINNGCF_002814255_17625.
- 2-Inosose + H+ + NADPH → Myo-Inositol + NADP+ in the cytosol. Ketoinositol reductase, encoded by CLOINNGCF_002814255_19645.
- H2O + 2(alpha-D-Mannosyl-6-phosphate)-D-glycerate → (R)-Glycerate + D-Mannose 6-phosphate in the cytosol. 2-O-alpha-mannosyl-6-phosphate-D-glycerate hydrolase (EC 3.2.1.170), encoded by CLOINNGCF_002814255_13230.
- H2O + D-Mannose 6-phosphate → D-Mannose + Phosphate in the cytosol. Mannose 6-phosphate phosphatase, encoded by CLOINNGCF_002814255_02405 or CLOINNGCF_002814255_16605 or CLOINNGCF_002814255_16710 or CLOINNGCF_002814255_19580 or CLOINNGCF_002814255_20840.
- ATP + D-Mannose → ADP + H+ + D-Mannose 6-phosphate in the cytosol. Hexokinase (D-mannose:ATP) (EC 2.7.1.1, 2.7.1.7), encoded by CLOINNGCF_002814255_19665.
- D-Mannose 1-phosphate ⇌ D-Mannose 6-phosphate in the cytosol. Phosphomannomutase (EC 5.4.2.8), encoded by CLOINNGCF_002814255_12315.
- 2-Oxobutanoate + CoA → Formate + Propanoyl-CoA in the cytosol. 2-Oxobutanoate formate lyase (EC 2.3.1.54), encoded by CLOINNGCF_002814255_05470 or CLOINNGCF_002814255_07105 or (CLOINNGCF_002814255_06225 and CLOINNGCF_002814255_06230) or (CLOINNGCF_002814255_15120 and CLOINNGCF_002814255_19100) or (CLOINNGCF_002814255_15120 and CLOINNGCF_002814255_19220).
- Phosphate + Propanoyl-CoA → CoA + Propanoyl phosphate in the cytosol. Phosphate acetyltransferase (EC 2.3.1.222, 2.3.1.8), encoded by CLOINNGCF_002814255_16920.
- 2-Phosphoglycolate + H2O → Glycolate + Phosphate in the cytosol. Phosphoglycolate phosphatase (EC 3.1.3.18), encoded by CLOINNGCF_002814255_09790 or CLOINNGCF_002814255_12180 or CLOINNGCF_002814255_19655 or CLOINNGCF_002814255_20065.
- H2O + Sucrose → D-Fructose + D-Glucose in the cytosol. Sucrose hydrolyzing enzyme (EC 2.4.1.10, 2.4.1.4, 2.4.1.9, 3.2.1.10, 3.2.1.20, 3.2.1.26, 3.2.1.48), encoded by CLOINNGCF_002814255_09265.
- H2O + Alpha,alpha'-Trehalose 6-phosphate → D-Glucose 6-phosphate + D-Glucose in the cytosol. Trehalose-6-phosphate hydrolase (EC 3.2.1.122, 3.2.1.93), encoded by CLOINNGCF_002814255_15285.
- H2O + Trehalose → 2 D-Glucose in the periplasm. Alpha,alpha-trehalase (periplasm) (EC 3.2.1.28), no gene assigned.
- H2O + Uridine → D-Ribose + Uracil in the cytosol. Uridine hydrolase (EC 3.2.2.3), encoded by CLOINNGCF_002814255_12150.
- D-Xylose ⇌ D-Xylulose in the cytosol. Xylose isomerase (EC 5.3.1.5), no gene assigned.
- ATP + D-Xylulose → ADP + H+ + D-Xylulose 5-phosphate in the cytosol. Xylulokinase (EC 2.7.1.17), encoded by CLOINNGCF_002814255_14555.
- D-Gluconate + NAD+ ⇌ 5-Dehydro-D-gluconate + H+ + NADH in the cytosol. 5-keto-D-gluconate 5-reductase, encoded by CLOINNGCF_002814255_19605.
- Maltose + Maltotriose → D-Glucose + Maltotetraose in the cytosol. Amylomaltase (maltotriose) (EC 2.4.1.25), encoded by CLOINNGCF_002814255_00540.
- Maltose + Maltotetraose → D-Glucose + Maltopentaose in the cytosol. Amylomaltase (maltotetraose) (EC 2.4.1.25), encoded by CLOINNGCF_002814255_00540.
- Maltose + Maltopentaose → D-Glucose + Maltohexaose in the cytosol. Amylomaltase (maltopentaose) (EC 2.4.1.25), encoded by CLOINNGCF_002814255_00540.
- Maltose + Maltohexaose → D-Glucose + Maltoheptaose in the cytosol. Amylomaltase (maltohexaose) (EC 2.4.1.25), encoded by CLOINNGCF_002814255_00540.
- Maltoheptaose + Phosphate ⇌ D-Glucose 1-phosphate + Maltohexaose in the cytosol. Maltodextrin phosphorylase (maltoheptaose) (EC 2.4.1.1), encoded by CLOINNGCF_002814255_00535.
- Maltopentaose + Phosphate ⇌ D-Glucose 1-phosphate + Maltotetraose in the cytosol. Maltodextrin phosphorylase (maltopentaose) (EC 2.4.1.1), encoded by CLOINNGCF_002814255_00535.
- Maltohexaose + Phosphate ⇌ D-Glucose 1-phosphate + Maltopentaose in the cytosol. Maltodextrin phosphorylase (maltohexaose) (EC 2.4.1.1), encoded by CLOINNGCF_002814255_00535.
- H2O + Maltotetraose → D-Glucose + Maltotriose in the cytosol. Maltodextrin glucosidase (maltotetraose), no gene assigned.
- H2O + Maltotriose → D-Glucose + Maltose in the cytosol. Maltodextrin glucosidase (maltotriose) (EC 3.2.1.20), no gene assigned.
- ATP + D-Gluconate → 6-Phospho-D-gluconate + ADP + H+ in the cytosol. Gluconokinase (EC 2.7.1.12), no gene assigned.
- 6-Phospho-D-gluconate + H2O → D-Gluconate + Phosphate in the cytosol. Phosphogluconate phosphatase, encoded by CLOINNGCF_002814255_16710.